One subsystem of Parageobacillus_toebii_MAG_03_testmultiplegenomes (TheMEMOLab/SalmonMicrobialGenomeAtlas_SMGA), a genome-scale metabolic model of Parageobacillus toebii: 100 reactions and 109 genes.

- ATP + Water -> ADP + proton + hydrogenphosphate in the cytosol. Demand for ATP, Cytosolic, no gene assigned.
- -> DNA replication in the cytosol. DNA replication, encoded by Parageobacillus_toebii_MAG_03__testmultiplegenomes.RAST.CDS.2436 or ((Parageobacillus_toebii_MAG_03__testmultiplegenomes.RAST.CDS.2101 or Parageobacillus_toebii_MAG_03__testmultiplegenomes.RAST.CDS.2730) and Parageobacillus_toebii_MAG_03__testmultiplegenomes.RAST.CDS.1997 and (Parageobacillus_toebii_MAG_03__testmultiplegenomes.RAST.CDS.532 or Parageobacillus_toebii_MAG_03__testmultiplegenomes.RAST.CDS.1487) and Parageobacillus_toebii_MAG_03__testmultiplegenomes.RAST.CDS.2220 and Parageobacillus_toebii_MAG_03__testmultiplegenomes.RAST.CDS.2712 and Parageobacillus_toebii_MAG_03__testmultiplegenomes.RAST.CDS.2483 and Parageobacillus_toebii_MAG_03__testmultiplegenomes.RAST.CDS.1499 and Parageobacillus_toebii_MAG_03__testmultiplegenomes.RAST.CDS.845 and Parageobacillus_toebii_MAG_03__testmultiplegenomes.RAST.CDS.2932 and Parageobacillus_toebii_MAG_03__testmultiplegenomes.RAST.CDS.2221 and Parageobacillus_toebii_MAG_03__testmultiplegenomes.RAST.CDS.2224 and Parageobacillus_toebii_MAG_03__testmultiplegenomes.RAST.CDS.884 and Parageobacillus_toebii_MAG_03__testmultiplegenomes.RAST.CDS.2198 and Parageobacillus_toebii_MAG_03__testmultiplegenomes.RAST.CDS.2484 and Parageobacillus_toebii_MAG_03__testmultiplegenomes.RAST.CDS.2225 and Parageobacillus_toebii_MAG_03__testmultiplegenomes.RAST.CDS.562) or Parageobacillus_toebii_MAG_03__testmultiplegenomes.RAST.CDS.3064.
- -> Protein biosynthesis in the cytosol. Protein biosynthesis, encoded by (Parageobacillus_toebii_MAG_03__testmultiplegenomes.RAST.CDS.1406 and Parageobacillus_toebii_MAG_03__testmultiplegenomes.RAST.CDS.1486 and Parageobacillus_toebii_MAG_03__testmultiplegenomes.RAST.CDS.1405 and Parageobacillus_toebii_MAG_03__testmultiplegenomes.RAST.CDS.99 and Parageobacillus_toebii_MAG_03__testmultiplegenomes.RAST.CDS.839 and Parageobacillus_toebii_MAG_03__testmultiplegenomes.RAST.CDS.1714 and Parageobacillus_toebii_MAG_03__testmultiplegenomes.RAST.CDS.2193 and Parageobacillus_toebii_MAG_03__testmultiplegenomes.RAST.CDS.1411 and Parageobacillus_toebii_MAG_03__testmultiplegenomes.RAST.CDS.2981 and Parageobacillus_toebii_MAG_03__testmultiplegenomes.RAST.CDS.755 and Parageobacillus_toebii_MAG_03__testmultiplegenomes.RAST.CDS.1420 and Parageobacillus_toebii_MAG_03__testmultiplegenomes.RAST.CDS.1340 and Parageobacillus_toebii_MAG_03__testmultiplegenomes.RAST.CDS.2716 and Parageobacillus_toebii_MAG_03__testmultiplegenomes.RAST.CDS.1634 and Parageobacillus_toebii_MAG_03__testmultiplegenomes.RAST.CDS.1392 and Parageobacillus_toebii_MAG_03__testmultiplegenomes.RAST.CDS.644 and Parageobacillus_toebii_MAG_03__testmultiplegenomes.RAST.CDS.2934 and Parageobacillus_toebii_MAG_03__testmultiplegenomes.RAST.CDS.1396 and Parageobacillus_toebii_MAG_03__testmultiplegenomes.RAST.CDS.2943 and Parageobacillus_toebii_MAG_03__testmultiplegenomes.RAST.CDS.889 and Parageobacillus_toebii_MAG_03__testmultiplegenomes.RAST.CDS.2369 and Parageobacillus_toebii_MAG_03__testmultiplegenomes.RAST.CDS.2218 and Parageobacillus_toebii_MAG_03__testmultiplegenomes.RAST.CDS.890 and Parageobacillus_toebii_MAG_03__testmultiplegenomes.RAST.CDS.1998 and Parageobacillus_toebii_MAG_03__testmultiplegenomes.RAST.CDS.1403 and Parageobacillus_toebii_MAG_03__testmultiplegenomes.RAST.CDS.2446 and Parageobacillus_toebii_MAG_03__testmultiplegenomes.RAST.CDS.1409 and Parageobacillus_toebii_MAG_03__testmultiplegenomes.RAST.CDS.1408 and Parageobacillus_toebii_MAG_03__testmultiplegenomes.RAST.CDS.1395 and Parageobacillus_toebii_MAG_03__testmultiplegenomes.RAST.CDS.1400 and Parageobacillus_toebii_MAG_03__testmultiplegenomes.RAST.CDS.1488 and Parageobacillus_toebii_MAG_03__testmultiplegenomes.RAST.CDS.1402 and (Parageobacillus_toebii_MAG_03__testmultiplegenomes.RAST.CDS.2552 or Parageobacillus_toebii_MAG_03__testmultiplegenomes.RAST.CDS.101) and Parageobacillus_toebii_MAG_03__testmultiplegenomes.RAST.CDS.1429 and Parageobacillus_toebii_MAG_03__testmultiplegenomes.RAST.CDS.1424 and Parageobacillus_toebii_MAG_03__testmultiplegenomes.RAST.CDS.1421 and Parageobacillus_toebii_MAG_03__testmultiplegenomes.RAST.CDS.1404 and Parageobacillus_toebii_MAG_03__testmultiplegenomes.RAST.CDS.1422 and (Parageobacillus_toebii_MAG_03__testmultiplegenomes.RAST.CDS.1151 or Parageobacillus_toebii_MAG_03__testmultiplegenomes.RAST.CDS.1994) and Parageobacillus_toebii_MAG_03__testmultiplegenomes.RAST.CDS.1391 and Parageobacillus_toebii_MAG_03__testmultiplegenomes.RAST.CDS.1606 and Parageobacillus_toebii_MAG_03__testmultiplegenomes.RAST.CDS.1401 and Parageobacillus_toebii_MAG_03__testmultiplegenomes.RAST.CDS.2427 and Parageobacillus_toebii_MAG_03__testmultiplegenomes.RAST.CDS.887 and Parageobacillus_toebii_MAG_03__testmultiplegenomes.RAST.CDS.1414 and Parageobacillus_toebii_MAG_03__testmultiplegenomes.RAST.CDS.756 and Parageobacillus_toebii_MAG_03__testmultiplegenomes.RAST.CDS.2721 and Parageobacillus_toebii_MAG_03__testmultiplegenomes.RAST.CDS.1407 and (Parageobacillus_toebii_MAG_03__testmultiplegenomes.RAST.CDS.2502 or Parageobacillus_toebii_MAG_03__testmultiplegenomes.RAST.CDS.1586 or Parageobacillus_toebii_MAG_03__testmultiplegenomes.RAST.CDS.1788) and Parageobacillus_toebii_MAG_03__testmultiplegenomes.RAST.CDS.1769 and Parageobacillus_toebii_MAG_03__testmultiplegenomes.RAST.CDS.2240 and Parageobacillus_toebii_MAG_03__testmultiplegenomes.RAST.CDS.1398 and Parageobacillus_toebii_MAG_03__testmultiplegenomes.RAST.CDS.1412 and Parageobacillus_toebii_MAG_03__testmultiplegenomes.RAST.CDS.1936 and Parageobacillus_toebii_MAG_03__testmultiplegenomes.RAST.CDS.1288 and (Parageobacillus_toebii_MAG_03__testmultiplegenomes.RAST.CDS.2370 or Parageobacillus_toebii_MAG_03__testmultiplegenomes.RAST.CDS.1170) and Parageobacillus_toebii_MAG_03__testmultiplegenomes.RAST.CDS.1397 and Parageobacillus_toebii_MAG_03__testmultiplegenomes.RAST.CDS.358 and Parageobacillus_toebii_MAG_03__testmultiplegenomes.RAST.CDS.2382 and Parageobacillus_toebii_MAG_03__testmultiplegenomes.RAST.CDS.1399 and Parageobacillus_toebii_MAG_03__testmultiplegenomes.RAST.CDS.100 and Parageobacillus_toebii_MAG_03__testmultiplegenomes.RAST.CDS.3080 and Parageobacillus_toebii_MAG_03__testmultiplegenomes.RAST.CDS.1413 and Parageobacillus_toebii_MAG_03__testmultiplegenomes.RAST.CDS.356 and Parageobacillus_toebii_MAG_03__testmultiplegenomes.RAST.CDS.1410 and Parageobacillus_toebii_MAG_03__testmultiplegenomes.RAST.CDS.612 and Parageobacillus_toebii_MAG_03__testmultiplegenomes.RAST.CDS.1430 and Parageobacillus_toebii_MAG_03__testmultiplegenomes.RAST.CDS.2283 and Parageobacillus_toebii_MAG_03__testmultiplegenomes.RAST.CDS.2239 and Parageobacillus_toebii_MAG_03__testmultiplegenomes.RAST.CDS.1415) or Parageobacillus_toebii_MAG_03__testmultiplegenomes.RAST.CDS.2252 or Parageobacillus_toebii_MAG_03__testmultiplegenomes.RAST.CDS.2882 or Parageobacillus_toebii_MAG_03__testmultiplegenomes.RAST.CDS.2238 or Parageobacillus_toebii_MAG_03__testmultiplegenomes.RAST.CDS.1390 or Parageobacillus_toebii_MAG_03__testmultiplegenomes.RAST.CDS.2241.
- -> RNA transcription in the cytosol. RNA transcription, encoded by Parageobacillus_toebii_MAG_03__testmultiplegenomes.RAST.CDS.2377 and Parageobacillus_toebii_MAG_03__testmultiplegenomes.RAST.CDS.3063 and Parageobacillus_toebii_MAG_03__testmultiplegenomes.RAST.CDS.2217 and Parageobacillus_toebii_MAG_03__testmultiplegenomes.RAST.CDS.2438 and (Parageobacillus_toebii_MAG_03__testmultiplegenomes.RAST.CDS.1389 or Parageobacillus_toebii_MAG_03__testmultiplegenomes.RAST.CDS.1388) and Parageobacillus_toebii_MAG_03__testmultiplegenomes.RAST.CDS.2378 and (Parageobacillus_toebii_MAG_03__testmultiplegenomes.RAST.CDS.1388 or Parageobacillus_toebii_MAG_03__testmultiplegenomes.RAST.CDS.1389) and Parageobacillus_toebii_MAG_03__testmultiplegenomes.RAST.CDS.1423 and Parageobacillus_toebii_MAG_03__testmultiplegenomes.RAST.CDS.2711.
Boundary reactions, cytosol, leaves the system: 5-Methylthio-D-ribose.
Boundary reactions, extracellular space, both ways: 1,2-Diacyl-sn-glycerol (dioctadecanoyl, n-C18:0); 4-hydroxybenzoate; Acetate; Acetaldehyde; N-acetyl-D-glucosamine; Adenosylcobalamin; D-Alanyl-D-alanine; D-Arabinose; Arbutin; L-arginine; Arsenobetaine; L-aspartate; Biotin; benzoate; Benzamide; calcium(2+); Cob(I)alamin; Cadmium; L-cysteinylglycine; chorismate; Chloride; Carbon dioxide; Co2+; Cu2+; laurate; Ethanol; Fe2+; Fe3+; Formate; D-Fructose; Fumarate; galactitol; D-Glucosamine; glycolaldehyde; D-glucose; L-glutamine; L-glutamate; glycine betaine; Glycerol; Glycerol 3-phosphate; Gly-Cys; proton; Water; Hg2+; Hypoxanthine; L-isoleucine; potassium; L-lactate; L-leucine; L-lysine; D-Malate; Maltose; D-Mannose; mannotriose (beta-1,4); D-Methionine; L-methionine; L-methionine-R-sulfoxide; L-Methionine Sulfoxide; magnesium; Mn2+; D-Mannitol; Nitrous oxide; Sodium; Ammonium; Nitric oxide; Nitrite; Nitrate; O2; Ornithine; oxalate(2-); Lead; L-phenylalanine; Protoheme; hydrogenphosphate; Diphosphate; Phenylpropanoate; Phosphonate; Putrescine; Riboflavin; Salicin; D-glucitol; Siroheme; sulfate; Spermidine; Stachyose; Succinate; Sucrose; Thiamin; Trehalose; L-tryptophan; uracil; L-valine; Xanthine; Zinc.
Boundary reactions, cytosol, both ways: Produced biomass.

Genes: Parageobacillus_toebii_MAG_03__testmultiplegenomes.RAST.CDS.2436, Parageobacillus_toebii_MAG_03__testmultiplegenomes.RAST.CDS.2101, Parageobacillus_toebii_MAG_03__testmultiplegenomes.RAST.CDS.2730, Parageobacillus_toebii_MAG_03__testmultiplegenomes.RAST.CDS.1997, Parageobacillus_toebii_MAG_03__testmultiplegenomes.RAST.CDS.532, Parageobacillus_toebii_MAG_03__testmultiplegenomes.RAST.CDS.1487, Parageobacillus_toebii_MAG_03__testmultiplegenomes.RAST.CDS.2220, Parageobacillus_toebii_MAG_03__testmultiplegenomes.RAST.CDS.2712, Parageobacillus_toebii_MAG_03__testmultiplegenomes.RAST.CDS.2483, Parageobacillus_toebii_MAG_03__testmultiplegenomes.RAST.CDS.1499, Parageobacillus_toebii_MAG_03__testmultiplegenomes.RAST.CDS.845, Parageobacillus_toebii_MAG_03__testmultiplegenomes.RAST.CDS.2932, Parageobacillus_toebii_MAG_03__testmultiplegenomes.RAST.CDS.2221, Parageobacillus_toebii_MAG_03__testmultiplegenomes.RAST.CDS.2224, Parageobacillus_toebii_MAG_03__testmultiplegenomes.RAST.CDS.884, Parageobacillus_toebii_MAG_03__testmultiplegenomes.RAST.CDS.2198, Parageobacillus_toebii_MAG_03__testmultiplegenomes.RAST.CDS.2484, Parageobacillus_toebii_MAG_03__testmultiplegenomes.RAST.CDS.2225, Parageobacillus_toebii_MAG_03__testmultiplegenomes.RAST.CDS.562, Parageobacillus_toebii_MAG_03__testmultiplegenomes.RAST.CDS.3064, Parageobacillus_toebii_MAG_03__testmultiplegenomes.RAST.CDS.1406, Parageobacillus_toebii_MAG_03__testmultiplegenomes.RAST.CDS.1486, Parageobacillus_toebii_MAG_03__testmultiplegenomes.RAST.CDS.1405, Parageobacillus_toebii_MAG_03__testmultiplegenomes.RAST.CDS.99, Parageobacillus_toebii_MAG_03__testmultiplegenomes.RAST.CDS.839, Parageobacillus_toebii_MAG_03__testmultiplegenomes.RAST.CDS.1714, Parageobacillus_toebii_MAG_03__testmultiplegenomes.RAST.CDS.2193, Parageobacillus_toebii_MAG_03__testmultiplegenomes.RAST.CDS.1411, Parageobacillus_toebii_MAG_03__testmultiplegenomes.RAST.CDS.2981, Parageobacillus_toebii_MAG_03__testmultiplegenomes.RAST.CDS.755, Parageobacillus_toebii_MAG_03__testmultiplegenomes.RAST.CDS.1420, Parageobacillus_toebii_MAG_03__testmultiplegenomes.RAST.CDS.1340, Parageobacillus_toebii_MAG_03__testmultiplegenomes.RAST.CDS.2716, Parageobacillus_toebii_MAG_03__testmultiplegenomes.RAST.CDS.1634, Parageobacillus_toebii_MAG_03__testmultiplegenomes.RAST.CDS.1392, Parageobacillus_toebii_MAG_03__testmultiplegenomes.RAST.CDS.644, Parageobacillus_toebii_MAG_03__testmultiplegenomes.RAST.CDS.2934, Parageobacillus_toebii_MAG_03__testmultiplegenomes.RAST.CDS.1396, Parageobacillus_toebii_MAG_03__testmultiplegenomes.RAST.CDS.2943, Parageobacillus_toebii_MAG_03__testmultiplegenomes.RAST.CDS.889, Parageobacillus_toebii_MAG_03__testmultiplegenomes.RAST.CDS.2369, Parageobacillus_toebii_MAG_03__testmultiplegenomes.RAST.CDS.2218, Parageobacillus_toebii_MAG_03__testmultiplegenomes.RAST.CDS.890, Parageobacillus_toebii_MAG_03__testmultiplegenomes.RAST.CDS.1998, Parageobacillus_toebii_MAG_03__testmultiplegenomes.RAST.CDS.1403, Parageobacillus_toebii_MAG_03__testmultiplegenomes.RAST.CDS.2446, Parageobacillus_toebii_MAG_03__testmultiplegenomes.RAST.CDS.1409, Parageobacillus_toebii_MAG_03__testmultiplegenomes.RAST.CDS.1408, Parageobacillus_toebii_MAG_03__testmultiplegenomes.RAST.CDS.1395, Parageobacillus_toebii_MAG_03__testmultiplegenomes.RAST.CDS.1400, Parageobacillus_toebii_MAG_03__testmultiplegenomes.RAST.CDS.1488, Parageobacillus_toebii_MAG_03__testmultiplegenomes.RAST.CDS.1402, Parageobacillus_toebii_MAG_03__testmultiplegenomes.RAST.CDS.2552, Parageobacillus_toebii_MAG_03__testmultiplegenomes.RAST.CDS.101, Parageobacillus_toebii_MAG_03__testmultiplegenomes.RAST.CDS.1429, Parageobacillus_toebii_MAG_03__testmultiplegenomes.RAST.CDS.1424, Parageobacillus_toebii_MAG_03__testmultiplegenomes.RAST.CDS.1421, Parageobacillus_toebii_MAG_03__testmultiplegenomes.RAST.CDS.1404, Parageobacillus_toebii_MAG_03__testmultiplegenomes.RAST.CDS.1422, Parageobacillus_toebii_MAG_03__testmultiplegenomes.RAST.CDS.1151, Parageobacillus_toebii_MAG_03__testmultiplegenomes.RAST.CDS.1994, Parageobacillus_toebii_MAG_03__testmultiplegenomes.RAST.CDS.1391, Parageobacillus_toebii_MAG_03__testmultiplegenomes.RAST.CDS.1606, Parageobacillus_toebii_MAG_03__testmultiplegenomes.RAST.CDS.1401, Parageobacillus_toebii_MAG_03__testmultiplegenomes.RAST.CDS.2427, Parageobacillus_toebii_MAG_03__testmultiplegenomes.RAST.CDS.887, Parageobacillus_toebii_MAG_03__testmultiplegenomes.RAST.CDS.1414, Parageobacillus_toebii_MAG_03__testmultiplegenomes.RAST.CDS.756, Parageobacillus_toebii_MAG_03__testmultiplegenomes.RAST.CDS.2721, Parageobacillus_toebii_MAG_03__testmultiplegenomes.RAST.CDS.1407, Parageobacillus_toebii_MAG_03__testmultiplegenomes.RAST.CDS.2502, Parageobacillus_toebii_MAG_03__testmultiplegenomes.RAST.CDS.1586, Parageobacillus_toebii_MAG_03__testmultiplegenomes.RAST.CDS.1788, Parageobacillus_toebii_MAG_03__testmultiplegenomes.RAST.CDS.1769, Parageobacillus_toebii_MAG_03__testmultiplegenomes.RAST.CDS.2240, Parageobacillus_toebii_MAG_03__testmultiplegenomes.RAST.CDS.1398, Parageobacillus_toebii_MAG_03__testmultiplegenomes.RAST.CDS.1412, Parageobacillus_toebii_MAG_03__testmultiplegenomes.RAST.CDS.1936, Parageobacillus_toebii_MAG_03__testmultiplegenomes.RAST.CDS.1288, Parageobacillus_toebii_MAG_03__testmultiplegenomes.RAST.CDS.2370, Parageobacillus_toebii_MAG_03__testmultiplegenomes.RAST.CDS.1170, Parageobacillus_toebii_MAG_03__testmultiplegenomes.RAST.CDS.1397, Parageobacillus_toebii_MAG_03__testmultiplegenomes.RAST.CDS.358, Parageobacillus_toebii_MAG_03__testmultiplegenomes.RAST.CDS.2382, Parageobacillus_toebii_MAG_03__testmultiplegenomes.RAST.CDS.1399, Parageobacillus_toebii_MAG_03__testmultiplegenomes.RAST.CDS.100, Parageobacillus_toebii_MAG_03__testmultiplegenomes.RAST.CDS.3080, Parageobacillus_toebii_MAG_03__testmultiplegenomes.RAST.CDS.1413, Parageobacillus_toebii_MAG_03__testmultiplegenomes.RAST.CDS.356, Parageobacillus_toebii_MAG_03__testmultiplegenomes.RAST.CDS.1410, Parageobacillus_toebii_MAG_03__testmultiplegenomes.RAST.CDS.612, Parageobacillus_toebii_MAG_03__testmultiplegenomes.RAST.CDS.1430, Parageobacillus_toebii_MAG_03__testmultiplegenomes.RAST.CDS.2283, Parageobacillus_toebii_MAG_03__testmultiplegenomes.RAST.CDS.2239, Parageobacillus_toebii_MAG_03__testmultiplegenomes.RAST.CDS.1415, Parageobacillus_toebii_MAG_03__testmultiplegenomes.RAST.CDS.2252, Parageobacillus_toebii_MAG_03__testmultiplegenomes.RAST.CDS.2882, Parageobacillus_toebii_MAG_03__testmultiplegenomes.RAST.CDS.2238, Parageobacillus_toebii_MAG_03__testmultiplegenomes.RAST.CDS.1390, Parageobacillus_toebii_MAG_03__testmultiplegenomes.RAST.CDS.2241, Parageobacillus_toebii_MAG_03__testmultiplegenomes.RAST.CDS.2377, Parageobacillus_toebii_MAG_03__testmultiplegenomes.RAST.CDS.3063, Parageobacillus_toebii_MAG_03__testmultiplegenomes.RAST.CDS.2217, Parageobacillus_toebii_MAG_03__testmultiplegenomes.RAST.CDS.2438, Parageobacillus_toebii_MAG_03__testmultiplegenomes.RAST.CDS.1389, Parageobacillus_toebii_MAG_03__testmultiplegenomes.RAST.CDS.1388, Parageobacillus_toebii_MAG_03__testmultiplegenomes.RAST.CDS.2378, Parageobacillus_toebii_MAG_03__testmultiplegenomes.RAST.CDS.1423, Parageobacillus_toebii_MAG_03__testmultiplegenomes.RAST.CDS.2711

Subsystem: Exchange/demand reaction